One subsystem of Path2Models BMID000000140351, a genome-scale metabolic model of Rhodothermus marinus (strain ATCC 43812 / DSM 4252 / R-10): 26 reactions and 27 genes.
The model assigns no subsystems; reactions are grouped by the KEGG pathway of their KEGG reaction, so a group may be only a fragment of its pathway. Arrows are two-way because the pipeline did not curate directions.

1. Acetyl-CoA:acetyl-CoA C-acetyltransferase, EC 2.3.1.16, 2.3.1.9
   CoA + acetoacetyl-CoA(4-) <=> 2 acetyl-CoA(4-)  (intracellular)
   Genes: Rmar_1470 or Rmar_1531

2. (S)-3-hydroxy-3-methylglutaryl-CoA acetoacetate-lyase (acetyl-CoA-forming), EC 4.1.3.4
   acetoacetate + acetyl-CoA(4-) <=> (3S)-3-hydroxy-3-methylglutaryl-CoA(5-)  (intracellular)
   Genes: Rmar_2658

3. (S)-3-Hydroxy-3-methylglutaryl-CoA hydro-lyase (trans-3-methylglutaconyl-CoA-forming), EC 4.2.1.18
   H2O + 3-methylglutaconyl-CoA <=> (3S)-3-hydroxy-3-methylglutaryl-CoA(5-)  (intracellular)
   Genes: Rmar_1266

4. acetyl-CoA:propanoyl-CoA 2-C-acetyltransferase, EC 2.3.1.16, 2.3.1.9
   CoA + 2-methylacetoacetyl-CoA(4-) <=> acetyl-CoA(4-) + propionyl-CoA(4-)  (intracellular)
   Genes: Rmar_1706

5. R07600, EC 1.2.4.4
   H(+) + [Dihydrolipoyllysine-residue (2-methylpropanoyl)transferase] S-(2-methylpropanoyl)dihydrolipoyllysine + Thiamine diphosphate <=> 2-Methyl-1-hydroxypropyl-TPP + Enzyme N6-(lipoyl)lysine  (intracellular)
   Genes: Rmar_0991 or Rmar_1486 or Rmar_1549

6. R07599, EC 1.2.4.4
   2 H(+) + 3-methyl-2-oxobutanoate + Thiamine diphosphate <=> CO(2) + 2-Methyl-1-hydroxypropyl-TPP  (intracellular)
   Genes: Rmar_0991 or Rmar_1486 or Rmar_1549

7. R07603, EC 1.2.4.4
   2 H(+) + (S)-3-methyl-2-oxovalerate + Thiamine diphosphate <=> CO(2) + 2-Methyl-1-hydroxybutyl-TPP  (intracellular)
   Genes: Rmar_0991 or Rmar_1486 or Rmar_1549 or Rmar_1972

8. R07604, EC 1.2.4.4
   H(+) + [Dihydrolipoyllysine-residue (2-methylpropanoyl)transferase] S-(2-methylbutanoyl)dihydrolipoyllysine + Thiamine diphosphate <=> 2-Methyl-1-hydroxybutyl-TPP + Enzyme N6-(lipoyl)lysine  (intracellular)
   Genes: Rmar_0991 or Rmar_1486 or Rmar_1549 or Rmar_1972

9. enzyme N6-(dihydrolipoyl)lysine:NAD+ oxidoreductase, EC 1.8.1.4
   H(+) + NADH(2-) + Enzyme N6-(lipoyl)lysine <=> dihydrolipoylprotein + NAD(+)  (intracellular)
   Genes: Rmar_1972 or Rmar_0336 or Rmar_0337 or Rmar_2370 or Rmar_2411 or Rmar_0991 or Rmar_1486 or Rmar_1549 or Rmar_1396 or Rmar_1397 or Rmar_1398 or Rmar_2583 or Rmar_2584 or Rmar_2585

10. (S)-2-methylbutanoyl-CoA:enzyme N6-(dihydrolipoyl)lysine S-(2-methylbutanoyl)transferase, EC 2.3.1.168
   dihydrolipoylprotein + 2-methylbutanoyl-CoA <=> CoA + [Dihydrolipoyllysine-residue (2-methylpropanoyl)transferase] S-(2-methylbutanoyl)dihydrolipoyllysine  (intracellular)
   Genes: Rmar_0991 or Rmar_1486 or Rmar_1549 or Rmar_1972

11. 3-Hydroxy-2-methylpropanoate:NAD+ oxidoreductase, EC 1.1.1.31, 1.1.1.35
   3-hydroxy-2-isobutyrate + NAD(+) <=> H(+) + NADH(2-) + (S)-methylmalonate semialdehyde  (intracellular)
   Genes: Rmar_1469

12. (S)-Methylmalonate semialdehyde:NAD+ oxidoreductase, EC 1.2.1.3
   H2O + NAD(+) + (S)-methylmalonate semialdehyde <=> 2 H(+) + NADH(2-) + methylmalonate(2-)  (intracellular)
   Genes: Rmar_0495 or Rmar_0821 or Rmar_1303

13. (2S,3S)-3-hydroxy-2-methylbutanoyl-CoA:NAD+ oxidoreductase, EC 1.1.1.178, 1.1.1.35
   H(+) + NADH(2-) + 2-methylacetoacetyl-CoA(4-) <=> (2S,3S)-3-hydroxy-2-methylbutanoyl-CoA(4-) + NAD(+)  (intracellular)
   Genes: Rmar_1469

14. (2S,3S)-3-Hydroxy-2-methylbutanoyl-CoA hydro-liase, EC 4.2.1.17
   H2O + 2-methylbut-2-enoyl-CoA <=> (2S,3S)-3-hydroxy-2-methylbutanoyl-CoA(4-)  (intracellular)
   Genes: Rmar_1469

15. L-leucine:NAD+ oxidoreductase (deaminating), EC 1.4.1.9
   H(+) + NADH(2-) + NH4(+) + 4-methyl-2-oxopentanoate <=> L-leucine zwitterion + H2O + NAD(+)  (intracellular)
   Genes: Rmar_2679

16. L-Leucine:2-oxoglutarate aminotransferase, EC 2.6.1.42, 2.6.1.6, 2.6.1.67
   4-methyl-2-oxopentanoate + L-glutamate <=> L-leucine zwitterion + 2-oxoglutarate  (intracellular)
   Genes: Rmar_2679 or MetaCyc_GJJ8_2729_MONOMER

17. L-Valine:2-oxoglutarate aminotransferase, EC 2.6.1.42, 2.6.1.6
   3-methyl-2-oxobutanoate + L-glutamate <=> L-valine zwitterion + 2-oxoglutarate  (intracellular)
   Genes: Rmar_2679 or MetaCyc_GJJ8_2729_MONOMER

18. L-Isoleucine:2-oxoglutarate aminotransferase, EC 2.6.1.42, 2.6.1.67
   2-oxoglutarate + L-isoleucine zwitterion <=> (S)-3-methyl-2-oxovalerate + L-glutamate  (intracellular)
   Genes: Rmar_2679 or MetaCyc_GJJ8_2729_MONOMER

19. L-Isoleucine:oxygen oxidoreductase (deaminating), EC 1.4.3.2
   H2O + L-isoleucine zwitterion + dioxygen <=> NH4(+) + hydrogen peroxide + (S)-3-methyl-2-oxovalerate  (intracellular)
   Genes: Rmar_2679

20. L-Valine:NAD+ oxidoreductase(deaminating), EC 1.4.1.23, 1.4.1.9
   H(+) + NADH(2-) + NH4(+) + 3-methyl-2-oxobutanoate <=> L-valine zwitterion + H2O + NAD(+)  (intracellular)
   Genes: Rmar_2679

21. R07602, EC 1.2.4.4
   H(+) + [Dihydrolipoyllysine-residue (2-methylpropanoyl)transferase] S-(3-methylbutanoyl)dihydrolipoyllysine + Thiamine diphosphate <=> 3-Methyl-1-hydroxybutyl-TPP + Enzyme N6-(lipoyl)lysine  (intracellular)
   Genes: Rmar_0991 or Rmar_1486 or Rmar_1549

22. R07601, EC 1.2.4.4
   2 H(+) + 4-methyl-2-oxopentanoate + Thiamine diphosphate <=> CO(2) + 3-Methyl-1-hydroxybutyl-TPP  (intracellular)
   Genes: Rmar_0991 or Rmar_1486 or Rmar_1549

23. 3-methyl-2-oxobutanoate:ferredoxin oxidoreductase (decarboxylating;CoA-2-methylpropanoylating), EC 1.2.7.7
   H(+) + CO(2) + reduced ferredoxin + isobutyryl-CoA <=> CoA + oxidized ferredoxin + 3-methyl-2-oxobutanoate  (intracellular)
   Genes: MetaCyc_GJJ8_2632_MONOMER

24. 3-Hydroxyisopentyl-CoA hydro-lyase, EC 4.2.1.17
   H2O + 3-methylbut-2-enoyl-CoA <=> 3-hydroxyisovaleryl-CoA  (intracellular)
   Genes: Rmar_1469

25. (R)-Methylmalonyl-CoA CoA-carbonylmutase, EC 5.4.99.2
   succinyl-CoA(5-) <=> (R)-methylmalonyl-CoA(5-)  (intracellular)
   Genes: Rmar_0923

26. (S)-3-Hydroxyisobutyryl-CoA hydro-lyase, EC 4.2.1.17
   H2O + methacrylyl-CoA <=> (S)-3-hydroxyisobutyryl-CoA  (intracellular)
   Genes: Rmar_1469

Subsystem: Valine, leucine and isoleucine degradation